Path2Models BMID000000142772: Fatty acid biosynthesis
Organism: Pseudomonas stutzeri RCH2
42 reactions and 19 genes.
The model assigns no subsystems; reactions are grouped by the KEGG pathway of their KEGG reaction, so a group may be only a fragment of its pathway. Arrows are two-way because the pipeline did not curate directions.

reaction | equation | compartment | EC | gene rule | PMID
R07765 | H(+) + NADH(2-) + (2E)-Octadecenoyl-[acp] <=> Octadecanoyl-[acyl-carrier protein] + NAD(+) | intracellular | 1.3.1.93 | Psest_2063 | -
Hexadecanoyl-[acyl-carrier protein]:malonyl-CoA C-acyltransferase(decarboxylating, oxoacyl- and enoyl-reducing) | H(+) + NADH(2-) + trans-Hexadec-2-enoyl-[acp] <=> NAD(+) + palmitoyl-[acyl-carrier protein] | intracellular | 1.3.1.9, 2.3.1.86 | Psest_2063 | -
R07762 | CO(2) + 3-Oxostearoyl-[acp] + holo-[acyl-carrier protein] <=> carboxyacetyl-[acyl-carrier protein] + palmitoyl-[acyl-carrier protein] | intracellular | 2.3.1.179, 2.3.1.199, 2.3.1.41 | Psest_1690 or Psest_3704 or Psest_2473 or Psest_3701 | -
Hexadecanoyl-[acyl-carrier protein:malonyl-CoA C-acyltransferase(decarboxylating, oxoacyl- and enoyl-reducing and thioester-hydrolysing) | H(+) + trans-Hexadec-2-enoyl-[acp] + NADPH <=> NADP(+) + palmitoyl-[acyl-carrier protein] | intracellular | 1.3.1.10, 2.3.1.85 | Psest_2063 | -
R07763 | H(+) + 3-Oxostearoyl-[acp] + NADPH <=> 3-Hydroxyoctadecanoyl-[acp] + NADP(+) | intracellular | 1.1.1.100 | Psest_1147 or Psest_1688 or Psest_2358 or Psest_3703 | -
R07764 | H2O + (2E)-Octadecenoyl-[acp] <=> 3-Hydroxyoctadecanoyl-[acp] | intracellular | 4.2.1.134 | Psest_2831 | -
(3R)-3-Hydroxypalmitoyl-[acyl-carrier-protein]:NADP+ oxidoreductase | H(+) + 3-oxopalmitoyl-[acyl-carrier protein] + NADPH <=> (3R)-3-Hydroxypalmitoyl-[acyl-carrier protein] + NADP(+) | intracellular | 1.1.1.100, 2.3.1.85, 2.3.1.86 | Psest_1147 or Psest_1688 or Psest_2358 or Psest_3703 | -
(3R)-3-Hydroxypalmitoyl-[acyl-carrier-protein] hydro-lyase | H2O + trans-Hexadec-2-enoyl-[acp] <=> (3R)-3-Hydroxypalmitoyl-[acyl-carrier protein] | intracellular | 2.3.1.85, 2.3.1.86, 4.2.1.59, 4.2.1.61 | Psest_2472 or Psest_2831 | -
(3R)-3-Hydroxytetradecanoyl-[acyl-carrier-protein]:NADP+ oxidoreductase | H(+) + 3-Oxotetradecanoyl-[acp] + NADPH <=> (3R)-3-Hydroxytetradecanoyl-[acyl-carrier protein] + NADP(+) | intracellular | 1.1.1.100, 2.3.1.85, 2.3.1.86 | Psest_1147 or Psest_1688 or Psest_2358 or Psest_3703 | -
(3R)-3-Hydroxypalmitoyl-[acyl-carrier-protein] hydro-lyase | H2O + trans-Tetradec-2-enoyl-[acp] <=> (3R)-3-Hydroxytetradecanoyl-[acyl-carrier protein] | intracellular | 2.3.1.85, 2.3.1.86, 4.2.1.59, 4.2.1.61 | Psest_2472 or Psest_2831 | -
(3R)-3-Hydroxydodecanoyl-[acyl-carrier-protein]:NADP+ oxidoreductase | H(+) + 3-Oxododecanoyl-[acp] + NADPH <=> (R)-3-Hydroxydodecanoyl-[acp] + NADP(+) | intracellular | 1.1.1.100, 2.3.1.85, 2.3.1.86 | Psest_1147 or Psest_1688 or Psest_2358 or Psest_3703 | -
(3R)-3-Hydroxybutanoyl-[acyl-carrier-protein] hydro-lyase | H2O + trans-Dodec-2-enoyl-[acp] <=> (R)-3-Hydroxydodecanoyl-[acp] | intracellular | 2.3.1.85, 2.3.1.86, 4.2.1.58, 4.2.1.59, 4.2.1.60, 4.2.1.61 | Psest_2472 or Psest_2831 | -
(3R)-3-Hydroxydecanoyl-[acyl-carrier-protein]:NADP+ oxidoreductase | H(+) + 3-Oxodecanoyl-[acp] + NADPH <=> (3R)-3-Hydroxydecanoyl-[acyl-carrier protein] + NADP(+) | intracellular | 1.1.1.100, 2.3.1.85, 2.3.1.86 | Psest_1147 or Psest_1688 or Psest_2358 or Psest_3703 | -
(3R)-3-Hydroxybutanoyl-[acyl-carrier-protein] hydro-lyase | H2O + trans-Dec-2-enoyl-[acp] <=> (3R)-3-Hydroxydecanoyl-[acyl-carrier protein] | intracellular | 2.3.1.85, 2.3.1.86, 4.2.1.58, 4.2.1.59, 4.2.1.60, 4.2.1.61 | Psest_2472 or Psest_2831 | -
(3R)-3-Hydroxyoctanoyl-[acyl-carrier-protein]:NADP+ oxidoreductase | H(+) + 3-Oxooctanoyl-[acp] + NADPH <=> (3R)-3-Hydroxyoctanoyl-[acyl-carrier protein] + NADP(+) | intracellular | 1.1.1.100, 2.3.1.85, 2.3.1.86 | Psest_1147 or Psest_1688 or Psest_2358 or Psest_3703 | -
(3R)-3-Hydroxybutanoyl-[acyl-carrier-protein] hydro-lyase | H2O + trans-Oct-2-enoyl-[acp] <=> (3R)-3-Hydroxyoctanoyl-[acyl-carrier protein] | intracellular | 2.3.1.85, 2.3.1.86, 4.2.1.58, 4.2.1.59, 4.2.1.61 | Psest_2472 or Psest_2831 | -
(3R)-3-Hydroxyhexanoyl-[acyl-carrier-protein]:NADP+ oxidoreductase | H(+) + 3-Oxohexanoyl-[acp] + NADPH <=> (R)-3-Hydroxyhexanoyl-[acp] + NADP(+) | intracellular | 1.1.1.100, 2.3.1.85, 2.3.1.86 | Psest_1147 or Psest_1688 or Psest_2358 or Psest_3703 | -
(3R)-3-Hydroxybutanoyl-[acyl-carrier-protein] hydro-lyase | H2O + trans-Hex-2-enoyl-[acp] <=> (R)-3-Hydroxyhexanoyl-[acp] | intracellular | 2.3.1.85, 2.3.1.86, 4.2.1.58, 4.2.1.59 | Psest_2472 or Psest_2831 | -
(3R)-3-Hydroxybutanoyl-[acyl-carrier protein]:NADP+ oxidoreductase | H(+) + acetoacetyl-[acyl-carrier protein] + NADPH <=> NADP(+) + (3R)-3-Hydroxybutanoyl-[acyl-carrier protein] | intracellular | 1.1.1.100, 2.3.1.85, 2.3.1.86 | Psest_1147 or Psest_1688 or Psest_2358 or Psest_3703 | -
(3R)-3-Hydroxybutanoyl-[acyl-carrier-protein] hydro-lyase | H2O + But-2-enoyl-[acyl-carrier protein] <=> (3R)-3-Hydroxybutanoyl-[acyl-carrier protein] | intracellular | 4.2.1.58, 4.2.1.59 | Psest_2472 or Psest_2831 | -
Tetradecanoyl-[acyl-carrier protein]:malonyl-CoA C-acyltransferase(decarboxylating, oxoacyl- and enoyl-reducing and thioester-hydrolysing) | H(+) + trans-Tetradec-2-enoyl-[acp] + NADPH <=> NADP(+) + myristoyl-[acyl-carrier protein] | intracellular | 1.3.1.10, 2.3.1.85 | Psest_2063 | -
Tetradecanoyl-[acyl-carrier protein]:malonyl-[acyl-carrier-protein] C-acyltransferase (decarboxylating) | CO(2) + 3-oxopalmitoyl-[acyl-carrier protein] + holo-[acyl-carrier protein] <=> carboxyacetyl-[acyl-carrier protein] + myristoyl-[acyl-carrier protein] | intracellular | 2.3.1.179, 2.3.1.180, 2.3.1.41, 2.3.1.85, 2.3.1.86 | Psest_1690 or Psest_3704 or Psest_2473 or Psest_3701 | -
dodecanoyl-[acyl-carrier-protein]:malonyl-[acyl-carrier-protein] C-acyltransferase (decarboxylating) | CO(2) + 3-Oxotetradecanoyl-[acp] + holo-[acyl-carrier protein] <=> carboxyacetyl-[acyl-carrier protein] + a dodecanoyl-[acp] | intracellular | 2.3.1.179, 2.3.1.180, 2.3.1.41, 2.3.1.85, 2.3.1.86 | Psest_1690 or Psest_3704 or Psest_2473 or Psest_3701 | -
Dodecanoyl-[acyl-carrier protein]:malonyl-CoA C-acyltransferase(decarboxylating, oxoacyl- and enoyl-reducing) | H(+) + NADH(2-) + trans-Dodec-2-enoyl-[acp] <=> a dodecanoyl-[acp] + NAD(+) | intracellular | 1.3.1.9, 2.3.1.86 | Psest_2063 | -
Dodecanoyl-[acyl-carrier protein]: malonyl-CoA C-acyltransferase(decarboxylating, oxoacyl- and enoyl-reducing and thioester-hydrolysing) | H(+) + trans-Dodec-2-enoyl-[acp] + NADPH <=> NADP(+) + a dodecanoyl-[acp] | intracellular | 1.3.1.10, 2.3.1.85 | Psest_2063 | -
Decanoyl-[acyl-carrier protein]:malonyl-CoA C-acyltransferase(decarboxylating, oxoacyl- and enoyl-reducing and thioester-hydrolysing) | H(+) + trans-Dec-2-enoyl-[acp] + NADPH <=> decanoyl-[acyl-carrier protein] + NADP(+) | intracellular | 1.3.1.10, 2.3.1.85 | Psest_2063 | -
Decanoyl-[acyl-carrier protein]:malonyl-[acyl-carrier-protein] C-acyltransferase (decarboxylating) | CO(2) + 3-Oxododecanoyl-[acp] + holo-[acyl-carrier protein] <=> decanoyl-[acyl-carrier protein] + carboxyacetyl-[acyl-carrier protein] | intracellular | 2.3.1.179, 2.3.1.180, 2.3.1.41, 2.3.1.85, 2.3.1.86 | Psest_1690 or Psest_3704 or Psest_2473 or Psest_3701 | -
Decanoyl-[acyl-carrier protein]:malonyl-CoA C-acyltransferase(decarboxylating, oxoacyl- and enoyl-reducing) | H(+) + NADH(2-) + trans-Dec-2-enoyl-[acp] <=> decanoyl-[acyl-carrier protein] + NAD(+) | intracellular | 1.3.1.9, 2.3.1.86 | Psest_2063 | -
Tetradecanoyl-[acyl-carrier protein]:malonyl-CoA C-acyltransferase(decarboxylating, oxoacyl- and enoyl-reducing) | H(+) + NADH(2-) + trans-Tetradec-2-enoyl-[acp] <=> myristoyl-[acyl-carrier protein] + NAD(+) | intracellular | 1.3.1.9, 2.3.1.86 | Psest_2063 | -
Octanoyl-[acyl-carrier protein]:malonyl-CoA C-acyltransferase(decarboxylating, oxoacyl- and enoyl-reducing) | H(+) + NADH(2-) + trans-Oct-2-enoyl-[acp] <=> NAD(+) + octanoyl-[acyl-carrier protein] | intracellular | 1.3.1.9, 2.3.1.86 | Psest_2063 | -
Hexanoyl-[acyl-carrier protein]:malonyl-CoA C-acyltransferase(decarboxylating, oxoacyl- and enoyl-reducing) | H(+) + NADH(2-) + trans-Hex-2-enoyl-[acp] <=> Hexanoyl-[acp] + NAD(+) | intracellular | 1.3.1.9, 2.3.1.86 | Psest_2063 | -
hexanoyl-[acyl-carrier protein]:malonyl-[acyl-carrier-protein] C-acyltransferase (decarboxylating) | CO(2) + 3-Oxooctanoyl-[acp] + holo-[acyl-carrier protein] <=> carboxyacetyl-[acyl-carrier protein] + Hexanoyl-[acp] | intracellular | 2.3.1.179, 2.3.1.180, 2.3.1.41, 2.3.1.85, 2.3.1.86 | Psest_1690 or Psest_3704 or Psest_2473 or Psest_3701 | -
Hexanoyl-[acyl-carrier protein]:oxoacyl- and enoyl-reducing and thioester-hydrolysing) | H(+) + trans-Hex-2-enoyl-[acp] + NADPH <=> Hexanoyl-[acp] + NADP(+) | intracellular | 1.3.1.10, 2.3.1.85 | Psest_2063 | -
Octanoyl-[acyl-carrier protein]:malonyl-CoA C-acyltransferase(decarboxylating, oxoacyl- and enoyl-reducing and thioester-hydrolysing) | H(+) + trans-Oct-2-enoyl-[acp] + NADPH <=> NADP(+) + octanoyl-[acyl-carrier protein] | intracellular | 1.3.1.10, 2.3.1.85 | Psest_2063 | -
Butyryl-[acyl-carrier protein]:malonyl-CoA C-acyltransferase(decarboxylating, oxoacyl- and enoyl-reducing and thioester-hydrolysing) | H(+) + But-2-enoyl-[acyl-carrier protein] + NADPH <=> Butyryl-[acp] + NADP(+) | intracellular | 1.3.1.10 | Psest_2063 | -
butyryl-[acyl-carrier protein]:malonyl-[acyl-carrier-protein] C-acyltransferase (decarboxylating) | CO(2) + 3-Oxohexanoyl-[acp] + holo-[acyl-carrier protein] <=> carboxyacetyl-[acyl-carrier protein] + Butyryl-[acp] | intracellular | 2.3.1.179, 2.3.1.180, 2.3.1.41, 2.3.1.85, 2.3.1.86 | Psest_1690 or Psest_3704 or Psest_2473 or Psest_3701 | -
Butyryl-[acyl-carrier protein]:malonyl-CoA C-acyltransferase(decarboxylating, oxoacyl- and enoyl-reducing) | H(+) + NADH(2-) + But-2-enoyl-[acyl-carrier protein] <=> Butyryl-[acp] + NAD(+) | intracellular | 1.3.1.9, 2.3.1.86 | Psest_2063 | -
Octanoyl-[acyl-carrier protein]:malonyl-[acyl-carrier-protein] C-acyltransferase (decarboxylating) | CO(2) + 3-Oxodecanoyl-[acp] + holo-[acyl-carrier protein] <=> carboxyacetyl-[acyl-carrier protein] + octanoyl-[acyl-carrier protein] | intracellular | 2.3.1.179, 2.3.1.180, 2.3.1.41, 2.3.1.85, 2.3.1.86 | Psest_1690 or Psest_3704 or Psest_2473 or Psest_3701 | -
Malonyl-CoA:[acyl-carrier-protein] S-malonyltransferase | CoA + carboxyacetyl-[acyl-carrier protein] <=> malonyl-CoA(5-) + holo-[acyl-carrier protein] | intracellular | 2.3.1.0, 2.3.1.39, 2.3.1.85, 2.3.1.86 | Psest_1687 or Psest_0108 | -
Acyl-[acyl-carrier-protein]:malonyl-[acyl-carrier-protein] C-acyltransferase (decarboxylating) | acetyl-[acyl-carrier protein] + carboxyacetyl-[acyl-carrier protein] <=> acetoacetyl-[acyl-carrier protein] + CO(2) + holo-[acyl-carrier protein] | intracellular | 2.3.1.179, 2.3.1.180, 2.3.1.41, 2.3.1.85, 2.3.1.86 | Psest_2473 or Psest_3701 or Psest_1690 or Psest_3704 | -
Acetyl-CoA:carbon-dioxide ligase (ADP-forming) | H(+) + malonyl-CoA(5-) + ADP + phosphate <=> acetyl-CoA(4-) + ATP + bicarbonate | intracellular | 6.4.1.2 | Psest_1019 or Psest_1020 or Psest_2583 or Psest_2826 | -
Palmitate:CoA ligase (AMP-forming) | diphosphate(3-) + AMP + palmitoyl-CoA <=> palmitate + CoA + ATP | intracellular | 6.2.1.12, 6.2.1.3 | Psest_1334 or Psest_1335 | -

Genes: Psest_2063, Psest_2831, Psest_1690, Psest_3704, Psest_2473, Psest_3701, Psest_1147, Psest_1688, Psest_2358, Psest_3703, Psest_2472, Psest_1687, Psest_0108, Psest_1334, Psest_1335, Psest_1019, Psest_1020, Psest_2583, Psest_2826